A KEGG organism pathway
Organism: Stenotrophomonas sp. MYb57 (Prokaryotes > Bacteria > other Gammaproteobacteria > Stenotrophomonas)
Genes are placed on KEGG's reference pathway by orthology. The organism may not use every step.

## Reaction sequence 1 (genes listed for only part of it)
Step 1: D-Glucose 1-phosphate => ADP-glucose. Reaction R00948. No gene is listed for this step.
Step 2: ADP-glucose => Amylose. ADP-glucose + Amylose <=> ADP + Amylose (R02421, EC 2.4.1.21). Catalysed by starch synthase: CLM74_11050.
Step 3: Amylose <=> Starch (R02110, EC 2.4.1.18). Catalysed by 1,4-alpha-glucan branching enzyme: CLM74_11045.
Step 4: Starch => Maltodextrin. Starch + n H2O <=> (n+1) Maltodextrin (R11261, EC 3.2.1.68). Catalysed by isoamylase: glgX (CLM74_11020).
Step 5: Maltodextrin <=> 1-alpha-D-[(1->4)-alpha-D-Glucosyl](n-1)-alpha-D-glucopyranoside (R01824, EC 5.4.99.15). Catalysed by (1->4)-alpha-D-glucan 1-alpha-D-glucosylmutase: treY (CLM74_11030).
Step 6: 1-alpha-D-[(1->4)-alpha-D-Glucosyl](n-1)-alpha-D-glucopyranoside => alpha,alpha-Trehalose. 1-alpha-D-[(1->4)-alpha-D-Glucosyl](n-1)-alpha-D-glucopyranoside + H2O <=> alpha,alpha-Trehalose + Maltodextrin (R11256, EC 3.2.1.141). Catalysed by maltooligosyltrehalose trehalohydrolase: treZ (CLM74_11040).

## Further reactions
  D-Glucose 1-phosphate => UDP-glucose. UTP + D-Glucose 1-phosphate <=> Diphosphate + UDP-glucose (R00289, EC 2.7.7.9). Catalysed by UTP--glucose-1-phosphate uridylyltransferase: galU (CLM74_09310).
  Starch => D-Glucose 1-phosphate. Starch + Orthophosphate <=> Amylose + D-Glucose 1-phosphate (R02111, EC 2.4.1.1). Catalysed by 4-alpha-glucanotransferase: CLM74_11035.
  D-Glucose 1-phosphate <=> D-Glucose 6-phosphate (R08639, EC 5.4.2.2). Catalysed by phosphomannomutase / phosphoglucomutase: CLM74_01555, CLM74_02820.
  D-Glucose => D-Glucose 6-phosphate. ATP + D-Glucose <=> ADP + D-Glucose 6-phosphate (R00299, EC 2.7.1.2). Catalysed by glucokinase: CLM74_08640, CLM74_09935, CLM74_18015.
  D-Glucose 6-phosphate <=> D-Fructose 6-phosphate (R00771, EC 5.3.1.9). Catalysed by glucose-6-phosphate isomerase: CLM74_08590.
  UDP-glucose + D-Glucose 6-phosphate => alpha,alpha'-Trehalose 6-phosphate. UDP-glucose + alpha-D-Glucose 6-phosphate <=> UDP + alpha,alpha'-Trehalose 6-phosphate (R02737, EC 2.4.1.15). Catalysed by trehalose 6-phosphate synthase: otsA (CLM74_16755).
  alpha,alpha'-Trehalose 6-phosphate => alpha,alpha-Trehalose. alpha,alpha'-Trehalose 6-phosphate + H2O <=> alpha,alpha-Trehalose + Orthophosphate (R02778, EC 3.1.3.12). Catalysed by trehalose 6-phosphate phosphatase: otsB (CLM74_16745).
  Cellobiose => D-Glucose. Cellobiose + H2O <=> 2 D-Glucose (R00306, EC 3.2.1.21). Catalysed by beta-glucosidase: CLM74_01845, CLM74_12895.
  Cellodextrin => Cellobiose + D-Glucose. Cellodextrin + (n-2) H2O <=> (n-2) D-Glucose + Cellobiose (R02887, EC 3.2.1.21). Catalysed by beta-glucosidase: CLM74_01845, CLM74_12895.
  Starch <=> Dextrin + Maltose (R02112, EC 3.2.1.1). Catalysed by maltose alpha-D-glucosyltransferase / alpha-amylase: CLM74_10990.
  Maltose => D-Glucose. Maltose + H2O <=> 2 D-Glucose (R00028, EC 3.2.1.20). Catalysed by alpha-glucosidase: CLM74_05440, CLM74_05450, CLM74_20105.
  Maltose <=> alpha,alpha-Trehalose (R01557, EC 5.4.99.16). Catalysed by maltose alpha-D-glucosyltransferase / alpha-amylase: CLM74_10990.
  Maltose => D-Glucose + Amylose. Amylose + n D-Glucose <=> n Maltose (R05196, EC 2.4.1.25). Catalysed by 4-alpha-glucanotransferase: CLM74_11035.
  Maltodextrin => Maltose. Maltodextrin + H2O <=> Maltose (R11262, EC 3.2.1.1). Catalysed by maltose alpha-D-glucosyltransferase / alpha-amylase: CLM74_10990.
  Sucrose => D-Glucose + D-Fructose. Sucrose + H2O <=> D-Fructose + D-Glucose (R00801, EC 3.2.1.20). Catalysed by alpha-glucosidase: CLM74_05440, CLM74_05450, CLM74_20105.
  D-Fructose => D-Fructose 6-phosphate. ATP + D-Fructose <=> ADP + D-Fructose 6-phosphate (R00760, EC 2.7.1.4). Catalysed by fructokinase: CLM74_09990.
  UDP-glucose => Cellulose. UDP-glucose + Cellulose <=> UDP + Cellulose (R02889, EC 2.4.1.12). Catalysed by cellulose synthase (UDP-forming): bcsA (CLM74_03075).
  beta-D-Glucoside => D-Glucose. beta-D-Glucoside + H2O <=> D-Glucose + ROH (R03527, EC 3.2.1.21). Catalysed by beta-glucosidase: CLM74_01845, CLM74_12895.

This pathway is Starch and sucrose metabolism - Stenotrophomonas sp. MYb57.
KEGG pathway stem00500
Class: Metabolism > Carbohydrate metabolism
